Steroid degradation - Gordonia sp. PS3
KEGG pathway gop00984
Organism: Gordonia sp. PS3 (Prokaryotes > Bacteria > Actinomycetota > Gordonia)
The steps and any description are KEGG's general ones. This genome's genes are matched to them by orthology.
Only part of this genome's gene assignments is listed here.
Class: Metabolism > Xenobiotics biodegradation and metabolism

[Reactions]
  Cholesterol => Cholest-4-en-3-one. Cholesterol + Oxygen <=> Cholest-4-en-3-one + Hydrogen peroxide (R01459, EC 1.1.3.6). Catalysed by cholesterol oxidase: ACE11G_00875, ACE11G_12615.
  Cholest-4-en-3-one => Delta4-Dafachronic acid. Cholest-4-en-3-one + 6 Reduced ferredoxin + 6 H+ + 3 Oxygen <=> Delta4-Dafachronic acid + 6 Oxidized ferredoxin + 4 H2O (R11357, EC 1.14.15.29). Catalysed by cholest-4-en-3-one 26-monooxygenase: ACE11G_15610.
  Androstenedione => Androsta-1,4-diene-3,17-dione. Androstenedione + Acceptor <=> Androsta-1,4-diene-3,17-dione + Reduced acceptor (R09884, EC 1.3.99.4). Catalysed by 3-oxosteroid 1-dehydrogenase: kstD (ACE11G_03110).
  Androsta-1,4-diene-3,17-dione => 9alpha-Hydroxyandrosta-1,4-diene-3,17-dione. Androsta-1,4-diene-3,17-dione + 2 Reduced ferredoxin + 2 H+ + Oxygen <=> 9alpha-Hydroxyandrosta-1,4-diene-3,17-dione + 2 Oxidized ferredoxin + H2O (R09860, EC 1.14.15.30). Catalysed by 3-ketosteroid 9alpha-monooxygenase subunit A: ACE11G_03145; 3-ketosteroid 9alpha-monooxygenase subunit B: ACE11G_03590.
  3-Hydroxy-9,10-secoandrosta-1,3,5(10)-triene-9,17-dione => 3,4-Dihydroxy-9,10-secoandrosta-1,3,5(10)-triene-9,17-dione. 3-Hydroxy-9,10-secoandrosta-1,3,5(10)-triene-9,17-dione + Reduced FMN + Oxygen <=> 3,4-Dihydroxy-9,10-secoandrosta-1,3,5(10)-triene-9,17-dione + FMN + H2O (R09819, EC 1.14.14.12). Catalysed by 3-hydroxy-9,10-secoandrosta-1,3,5(10)-triene-9,17-dione monooxygenase: hsaA (ACE11G_03150); 3-hydroxy-9,10-secoandrosta-1,3,5(10)-triene-9,17-dione monooxygenase reductase component: hsaB (ACE11G_03160).
  3,4-Dihydroxy-9,10-secoandrosta-1,3,5(10)-triene-9,17-dione => 3-Hydroxy-5,9,17-trioxo-4,5:9,10-disecoandrosta-1(10),2-dien-4-oate. 3,4-Dihydroxy-9,10-secoandrosta-1,3,5(10)-triene-9,17-dione + Oxygen <=> 3-Hydroxy-5,9,17-trioxo-4,5:9,10-disecoandrosta-1(10),2-dien-4-oate (R04597, EC 1.13.11.25). Catalysed by 3,4-dihydroxy-9,10-secoandrosta-1,3,5(10)-triene-9,17-dione 4,5-dioxygenase: hsaC (ACE11G_03155).
  3-[(3aS,4S,7aS)-7a-Methyl-1,5-dioxo-octahydro-1H-inden-4-yl]propanoate => 3-[(3aS,4S,7aS)-7a-Methyl-1,5-dioxo-octahydro-1H-inden-4-yl]propanoyl-CoA. ATP + 3-[(3aS,4S,7aS)-7a-Methyl-1,5-dioxo-octahydro-1H-inden-4-yl]propanoate + CoA <=> AMP + Diphosphate + 3-[(3aS,4S,7aS)-7a-Methyl-1,5-dioxo-octahydro-1H-inden-4-yl]propanoyl-CoA (R10769, EC 6.2.1.41). Catalysed by HIP---CoA ligase: ACE11G_02630.
  3-[(3aS,4S,5R,7aS)-5-Hydroxy-7a-methyl-1-oxooctahydro-1H-inden-4-yl]propanoyl-CoA => (2E)-3-[(3aS,4S,5R,7aS)-5-Hydroxy-7a-methyl-1-oxooctahydro-1H-inden-4-yl]prop-2-enoyl-CoA. 3-[(3aS,4S,5R,7aS)-5-Hydroxy-7a-methyl-1-oxooctahydro-1H-inden-4-yl]propanoyl-CoA + Acceptor <=> (2E)-3-[(3aS,4S,5R,7aS)-5-Hydroxy-7a-methyl-1-oxooctahydro-1H-inden-4-yl]prop-2-enoyl-CoA + Reduced acceptor (R13476, EC 1.3.99.-). Catalysed by 5OH-HIP-CoA dehydrogenase: ACE11G_03200.
  3-[(3aS,4S,5R,7aS)-5-Hydroxy-7a-methyl-1-oxooctahydro-1H-inden-4-yl]-3-oxopropanoyl-CoA => Acetyl-CoA + (3aS,4S,5R,7aS)-5-Hydroxy-7a-methyl-1-oxooctahydro-1H-indene-4-carboxyl-CoA. 3-[(3aS,4S,5R,7aS)-5-Hydroxy-7a-methyl-1-oxooctahydro-1H-inden-4-yl]-3-oxopropanoyl-CoA + CoA <=> (3aS,4S,5R,7aS)-5-Hydroxy-7a-methyl-1-oxooctahydro-1H-indene-4-carboxyl-CoA + Acetyl-CoA (R13479, EC 2.3.1.16). Catalysed by acetyl-CoA acyltransferase: ACE11G_02645, ACE11G_11040, ACE11G_15615.
  (3aS,4S,5R,7aS)-5-Hydroxy-7a-methyl-1-oxooctahydro-1H-indene-4-carboxyl-CoA <=> (7aS)-7a-Methyl-1,5-dioxo-2,3,5,6,7,7a-hexahydro-1H-indene-4-carboxyl-CoA (R13480). Catalysed by acyl-CoA dehydrogenase: ACE11G_15680.
  (7aS)-7a-Methyl-1,5-dioxo-2,3,5,6,7,7a-hexahydro-1H-indene-4-carboxyl-CoA => (3R)-2-(2-carboxyethyl)-3-methyl-6-oxocyclohex-1-ene-1-carboxyl-CoA. (7aS)-7a-Methyl-1,5-dioxo-2,3,5,6,7,7a-hexahydro-1H-indene-4-carboxyl-CoA + H2O <=> (3R)-2-(2-carboxyethyl)-3-methyl-6-oxocyclohex-1-ene-1-carboxyl-CoA (R13481, EC 4.1.-.-). Catalysed by HIEC-CoA hydrolase: echA20 (ACE11G_15665).
  9-Carboxy-6-methyl-3,7-dioxononanoyl-CoA => Acetyl-CoA + 7-Carboxy-4-methyl-5-oxoheptanoyl-CoA. 9-Carboxy-6-methyl-3,7-dioxononanoyl-CoA + CoA <=> 7-Carboxy-4-methyl-5-oxoheptanoyl-CoA + Acetyl-CoA (R13483, EC 2.3.1.16). Catalysed by acetyl-CoA acyltransferase: ACE11G_02645, ACE11G_11040, ACE11G_15615.
  7-Carboxy-4-methyl-5-oxoheptanoyl-CoA => (2E)-7-Carboxy-4-methyl-5-oxohept-2-enoyl-CoA. 7-Carboxy-4-methyl-5-oxoheptanoyl-CoA + Acceptor <=> (2E)-7-Carboxy-4-methyl-5-oxohept-2-enoyl-CoA + Reduced acceptor (R13484, EC 1.3.99.-). Catalysed by acyl-CoA dehydrogenase: ACE11G_03205.
  Delta4-Dafachronic acid => (25S)-3-Oxocholest-4-en-26-oyl-CoA. ATP + Delta4-Dafachronic acid + CoA <=> AMP + Diphosphate + (25S)-3-Oxocholest-4-en-26-oyl-CoA (R10770, EC 6.2.1.42). Catalysed by 3-oxocholest-4-en-26-oate---CoA ligase: ACE11G_03025, ACE11G_15555.
  (25R)-3-Oxocholest-4-en-26-oate => (25R)-3-Oxocholest-4-en-26-oyl-CoA. (25R)-3-Oxocholest-4-en-26-oate + ATP + CoA <=> (25R)-3-Oxocholest-4-en-26-oyl-CoA + AMP + Diphosphate (R13461, EC 6.2.1.42). Catalysed by 3-oxocholest-4-en-26-oate---CoA ligase: ACE11G_03025, ACE11G_15555.
  (25R)-3-Oxocholest-4-en-26-oyl-CoA <=> (25S)-3-Oxocholest-4-en-26-oyl-CoA (R13462, EC 5.1.99.4). Catalysed by alpha-methylacyl-CoA racemase: ACE11G_03630.
  5-Androstene-3,17-dione <=> Androstenedione (R09955, EC 5.3.3.1). Catalysed by steroid Delta-isomerase: ACE11G_00180, ACE11G_15605.
  3,24-Dioxocholest-4-en-26-oyl-CoA => Propanoyl-CoA + 3-Oxochol-4-en-24-oyl-CoA. 3,24-Dioxocholest-4-en-26-oyl-CoA + CoA <=> 3-Oxochol-4-en-24-oyl-CoA + Propanoyl-CoA (R13467, EC 2.3.1.16). Catalysed by acetyl-CoA acyltransferase: ACE11G_02645, ACE11G_11040, ACE11G_15615.
  3,22-Dioxochol-4-en-24-oyl-CoA => Acetyl-CoA + 3-Oxopregnene-20-carboxyl-CoA. 3,22-Dioxochol-4-en-24-oyl-CoA + CoA <=> 3-Oxopregnene-20-carboxyl-CoA + Acetyl-CoA (R13471, EC 2.3.1.16). Catalysed by acetyl-CoA acyltransferase: ACE11G_02645, ACE11G_11040, ACE11G_15615.
  3-Oxo-4,17-pregnadiene-20-carboxyl-CoA => 17-Hydroxy-3-oxo-4-pregnene-20-carboxyl-CoA. 3-Oxo-4,17-pregnadiene-20-carboxyl-CoA + H2O <=> 17-Hydroxy-3-oxo-4-pregnene-20-carboxyl-CoA (R13473, EC 4.2.1.-). Catalysed by 3-oxo-4,17-pregnadiene-20-carboxyl-CoA hydratase beta subunit: ACE11G_03015.
